pul1_transposed_filled_constrained (YahyaFarooqi/AntiGEM), a genome-scale metabolic model of Bacillus subtilis subsp. subtilis str. 168: subsystems with one or two reactions
The model file names no subsystems; reactions are grouped by the subsystem or pathway that their identifiers have in BiGG, VMH, KEGG or MetaCyc, so a group may be only a fragment of its pathway.

- 2-Oxoglutarate + H+ + Isochorismate -> 2-Succinyl-6-hydroxy-2,4-cyclohexadiene-1-carboxylate + CO2 + Pyruvate in the cytosol. 2 succinyl 6 hydroxy 2 4 cyclohexadiene 1 carboxylate synthase (EC 4.1.1.71, 4.2.99.20, 2.5.1.64, 2.2.1.9, 4.1.3.-), encoded by menD [BSU30820].
Subsystem: Ubiquinone and other terpenoid-quinone biosynthesis

- Formate + Nicotinamide adenine dinucleotide -> CO2 + Nicotinamide adenine dinucleotide - reduced in the cytosol. Formate dehydrogenase (EC 1.2.1.2), encoded by (fdhD [BSU36710] and yjgC [BSU12160]) or (fdhD [BSU36710] and yrhE [BSU27220]) or (fdhD [BSU36710] and yoaE [BSU18570]).
Subsystem: Methane metabolism

- D-Fructose 1-phosphate -> Dihydroxyacetone phosphate + D-Glyceraldehyde in the cytosol. D Fructose 1 phosphate D glyceraldehyde 3 phosphate lyase (EC 4.1.2.13), encoded by fbaA [BSU37120] or iolJ [BSU39670]. Closed in the default model.
Subsystem: Fructose and mannose metabolism

- Acetyl-CoA + Phosphate -> Acetyl phosphate + Coenzyme A in the cytosol. Phosphotransacetylase (EC 2.3.1.8), encoded by pta [BSU37660].
- Acetyl phosphate + ADP -> Acetate + ATP in the cytosol. Acetate kinase (EC 2.7.2.15, 2.7.2.1), encoded by ackA [BSU29470].
Subsystem: Pyruvate metabolism

- (S)-2-Acetolactate + H+ -> R Acetoin + CO2 in the cytosol. Acetolactate decarboxylase (EC 4.1.1.5), encoded by alsD [BSU36000].
Subsystem: Carbohydrate Metabolism

- Adenosine 5'-phosphosulfate + Reduced thioredoxin -> AMP + 2 H+ + Sulfite + Oxidized thioredoxin in the cytosol. Adenosine 5'-phosphosulfate reductase; (EC 1.8.4.10), encoded by cysH [BSU15570].
Subsystem: Sulfur metabolism

- R Acetoin + Coenzyme A + Nicotinamide adenine dinucleotide -> Acetaldehyde + Acetyl-CoA + H+ + Nicotinamide adenine dinucleotide - reduced in the cytosol. Acetoin dehydrogenase, encoded by (acuA [BSU29690] and acuB [BSU29700] and acuC [BSU29710]) or (acoA [BSU08060] and acoB [BSU08070] and acoC [BSU08080] and acoL [BSU08090]).
Subsystem: Alternate Carbon, Butanediol Metabolism

- 1,4-Dihydroxy-2-naphthoate + All-trans-Heptaprenyl diphosphate + Nicotinamide adenine dinucleotide -> 2 Demethylmenaquinone 7 + CO2 + Nicotinamide adenine dinucleotide - reduced + Diphosphate in the cytosol. 1 4 dihydroxy 2 naphthoate octaprenyltransferase, encoded by menA [BSU38490].
- 2 Demethylmenaquinone 7 + S-Adenosyl-L-methionine + Nicotinamide adenine dinucleotide phosphate - reduced -> S-Adenosyl-L-homocysteine + Menaquinol 7 + Nicotinamide adenine dinucleotide phosphate in the cytosol. S adenosylmethione2 demthylmenaquinone methyltransferase  menaquinone 7, encoded by menG [BSU22750].
Subsystem: Coenzymes and prosthetic groups

- 5-amino-1-(5-phospho-D-ribosyl)imidazole + ATP + CO2 + H2O -> 5-amino-1-(5-phospho-D-ribosyl)imidazole-4-carboxylate + ADP + 2 H+ + Phosphate in the cytosol. Phosphoribosylaminoimidazole carboxylase  ATP dependent, encoded by purE [BSU06420] and purK [BSU06430].
Subsystem: Purine metabolism (De novo)

- ATP + H2O -> ADP + H+ + Phosphate in the cytosol. ATP maintenance requirement (EC 3.6.1.5, 3.6.3.34, 3.6.3.20, 3.6.3.53, 3.6.3.8, 3.6.3.32, 3.6.4.12, 3.6.3.48, 3.6.3.40, 3.6.3.9, 3.6.3.23, 3.6.3.22, 3.6.3.54, 3.6.3.1, 3.6.1.8, 3.6.3.29, 3.6.3.17, 3.6.3.50, 3.6.3.39, 3.6.3.19, 3.6.3.4, 3.6.3.35, 3.6.3.16, 3.6.4.4, 3.6.3.37, 3.6.4.8, 3.6.3.31, 3.6.3.6, 3.6.4.5, 3.6.3.52, 3.6.3.2, 3.6.3.14, 3.6.3.51, 3.6.3.25, 3.6.3.38, 3.6.3.33, 3.6.3.43, 3.6.4.10, 3.6.4.13, 3.6.3.3, 3.6.3.10, 3.6.3.24, 3.6.3.44, 3.6.3.15, 3.6.3.5, 3.6.1.3, 3.6.1.15, 3.6.4.2, 3.6.4.3, 3.6.3.42, 3.6.3.11, 3.6.3.28, 3.6.3.30, 3.6.4.1, 3.6.4.11, 3.6.3.47, 3.6.4.6, 3.6.3.36, 3.6.3.21, 3.6.3.12, 3.6.3.18, 3.6.3.26, 3.6.3.27, 3.6.3.7, 3.6.4.9, 3.6.4.7, 3.6.3.46, 3.6.3.41, 3.6.3.49), no gene assigned.
- 0.000367 10-Formyltetrahydrofolate + 0.266902 L-Alanine + 0.00467 AMP + 0.193021 L-Arginine + 0.147987 L-Asparagine + 0.148014 L-Aspartate + 105.053 ATP + 0.003205 Calcium + 5e-06 Cardiolipin B subtilis + 0.000251 CDP + 0.001042 CMP + 0.038902 CTP + 0.05699 L-Cysteine + 0.00011 Diglucosyl 1 2 diacylglycerol + 0.022982 DATP + 0.01738 DCTP + 0.017398 DGTP + 0.022899 DTTP + 0.00345 Iron (Fe3+) + 0.00018 GDP + 0.260335 L-Glutamine + 0.260378 L-Glutamate + 0.408288 Glycine + 0.000503 GMP + 0.003624 Glycerol teichoic acid n45 unlinked unsubstituted + 0.002347 Glycerol teichoic acid n45 unlinked D ala substituted + 0.001819 Glycerol teichoic acid n45 unlinked glucose substituted + 0.062667 GTP + 105 H2O + 0.081739 L-Histidine + 0.269905 L-Isoleucine + 0.706312 Potassium + 0.346445 L-Leucine + 7e-06 Lipoteichoic acid n24 linked glucose substituted + 6e-06 Lipoteichoic acid n24 linked N acetyl D glucosamine + 1.8e-05 Lipoteichoic acid n24 linked D alanine substituted + 1.5e-05 Lipoteichoic acid n24 linked unsubstituted + 0.323093 L-Lysine + 2.2e-05 Lysylphophatidylglycerol + 8.6e-05 Monoglucosyl 1 2 diacylglycerol + 0.113326 L-Methionine + 0.101714 Magnesium + 0.000266 Menaquinol 7 + 0.016164 Nicotinamide adenine dinucleotide + 0.000934 Nicotinamide adenine dinucleotide phosphate + 0.000216 Nicotinamide adenine dinucleotide phosphate - reduced + 0.101817 Peptidoglycan subunit of Bacillus subtilis + 0.000176 Phosphatidylglycerol B subtils + 0.175939 L-Phenylalanine + 0.000918 Diphosphate + 0.160642 L-Proline + 0.00056 Phosphatidylethanolamine B subtilis + 0.216213 L-Serine + 6.6e-05 Triglucosyl 1 2 diacylglycerol + 0.003112 Minor teichoic acid acetylgalactosamine glucose phosphate n30 + 0.186317 L-Threonine + 0.054336 L-Tryptophan + 0.110824 L-Tyrosine + 0.041501 UTP + 0.306734 L-Valine -> 104.997 ADP + 105 H+ + 104.986 Phosphate in the cytosol. B subtilis biomass  demand, no gene assigned.
Subsystem: Biomass and maintenance functions

- D-Glyceraldehyde + H+ + Nicotinamide adenine dinucleotide phosphate - reduced -> Glycerol + Nicotinamide adenine dinucleotide phosphate in the cytosol. Alcohol dehydrogenase  glycerol  NADP (EC 1.1.1.372, 1.1.1.72, 1.1.1.21, 1.1.1.2), encoded by akrN [BSU09530] or iolS [BSU39780].
Subsystem: Glycerolipid metabolism

- ADP [cytosol] + 4 H+ [extracellular space] + Phosphate [cytosol] -> ATP [cytosol] + H2O [cytosol] + 3 H+ [cytosol]. ATP synthase (four protons for one ATP) (EC 3.6.3.14), encoded by atpI [BSU36880] and atpB [BSU36870] and atpE [BSU36860] and atpF [BSU36850] and atpH [BSU36840] and atpA [BSU36830] and atpG [BSU36820] and atpD [BSU36810] and atpC [BSU36800].
- H+ + Nicotinamide adenine dinucleotide phosphate - reduced + Oxidized thioredoxin -> Nicotinamide adenine dinucleotide phosphate + Reduced thioredoxin in the cytosol. Thioredoxin reductase (NADPH) (EC 1.8.1.9, 1.6.4.5), encoded by trxB [BSU34790] or trxBB [BSU32110] or ffoR [BSU03270].
Subsystem: Oxidative Phosphorylation

- ATP + Ammonium + UTP -> ADP + CTP + 2 H+ + Phosphate in the cytosol. CTP synthase  NH3 (EC 6.3.4.2), encoded by pyrG [BSU37150].
- Ammonium + Thymine -> 5-Methylcytosine + H2O + H+ in the cytosol. 5-Methylcytosine aminohydrolase (EC 3.5.4.1), encoded by tadA [BSU00180].
Subsystem: Nucleotide Metabolism

- 2 Hydrogen peroxide -> 2 H2O + O2 in the cytosol. Catalase (EC 1.11.1.21, 1.11.1.6), encoded by katA [BSU08820] or katE [BSU39050] or katX [BSU38630].
Subsystem: ROS Detoxification

- Farnesyl diphosphate + Isopentenyl diphosphate -> Geranylgeranyl diphosphate + Diphosphate in the cytosol. Farnesyltranstransferase (EC 2.5.1.29), no gene assigned.
Subsystem: Cholesterol metabolism

- Geranylgeranyl diphosphate + Isopentenyl diphosphate -> All trans Pentaprenyl diphosphate + Diphosphate in the cytosol. Geranylgeranyltranstransferase (EC 2.5.1.81), no gene assigned.
- Isopentenyl diphosphate + All trans Pentaprenyl diphosphate -> All trans Hexaprenyl diphosphate + Diphosphate in the cytosol. Trans pentaprenyltranstransferase (EC 2.5.1.-), no gene assigned.
Subsystem: Terpenoid backbone biosynthesis

- Dihydroneopterin -> 2 Amino 4 hydroxy 6 hydroxymethyl 7 8 dihydropteridine + Glycolaldehyde in the cytosol. Dihydroneopterin aldolase, encoded by folB [BSU00780].
Subsystem: Folate biosynthesis

- CO2 + H2O -> H+ + Bicarbonate in the cytosol. HCO3 equilibration reaction (EC 4.2.1.1), no gene assigned.
Subsystem: Butanoate metabolism

- CTP + Glycerol 3-phosphate + H+ -> CDPglycerol + Diphosphate in the cytosol. Glycerol-3-phosphate cytidylyltransferase (EC 2.7.7.39), encoded by tagD [BSU35740].
- All trans Hexaprenyl diphosphate + Isopentenyl diphosphate -> All-trans-Heptaprenyl diphosphate + Diphosphate in the cytosol. Trans-hexaprenyltranstransferase (EC 2.5.1.-), encoded by hepS [BSU22760] and hepT [BSU22740].
Subsystem: Teichoic acid biosynthesis

- Dihydroxyacetone phosphate + H+ + Nicotinamide adenine dinucleotide - reduced -> Glycerol 3-phosphate + Nicotinamide adenine dinucleotide in the cytosol. Glycerol 3 phosphate dehydrogenase  NAD (EC 1.1.1.8, 1.1.1.94), encoded by gpsA [BSU22830].
Subsystem: Glycerophospholipid metabolism

- ATP + L-Glutamate + Ammonium -> ADP + L-Glutamine + H+ + Phosphate in the cytosol. Glutamine synthetase (EC 6.3.1.2), encoded by glnA [BSU17460].
Subsystem: Glutamate metabolism

- L-Malate + Nicotinamide adenine dinucleotide phosphate -> CO2 + Nicotinamide adenine dinucleotide phosphate - reduced + Pyruvate in the cytosol. Malic enzyme (NADP) (EC 1.1.1.40), encoded by maeB [BSU29220].
- H2O + Diphosphate -> H+ + 2 Phosphate in the cytosol. Inorganic diphosphatase (EC 3.6.1.1), encoded by ppaC [BSU40550].
Subsystem: Anaplerotic Reactions

- Cytosine + Alpha-D-Ribose 1-phosphate -> Cytidine + Phosphate in the cytosol. Pyrimidine-nucleoside phosphorylase (cytosine) (EC 2.4.2.2), encoded by pdp [BSU39400].
Subsystem: Pyrimidine metabolism

- ATP + H+ + Sulfate -> Adenosine 5'-phosphosulfate + Diphosphate in the cytosol. Sulfate adenylyltransferase (EC 2.7.7.4), encoded by sat [BSU15590].
Subsystem: Nucleotides

- Flavin adenine dinucleotide reduced [cytosol] + 2 H+ [extracellular space] + Menaquinone 7 [cytosol] -> Flavin adenine dinucleotide oxidized [cytosol] + 2 H+ [cytosol] + Menaquinol 7 [cytosol]. Succinate dehydrogenase, encoded by sdhC [BSU28450] and sdhA [BSU28440] and sdhB [BSU28430].
Subsystem: Carbohydrates and related molecules

- H+ + Oxalate -> CO2 + Formate in the cytosol. Oxalate decarboxylase (EC 4.1.1.2), encoded by oxdC [BSU33240] or oxdD [BSU18670]. Closed in the default model.
Subsystem: Photorespiration/Glyoxylate Degredation

- H2O + 2 H+ + (-)-Ureidoglycolate -> CO2 + Glyoxylate + 2 Ammonium in the cytosol. Ureidoglycolate hydrolase (EC 3.5.3.19, 3.5.1.116), no gene assigned. Closed in the default model.
Subsystem: Nitrogen metabolism

- 4 H+ + 3 Nicotinamide adenine dinucleotide phosphate - reduced + Sulfite -> 3 H2O + Hydrogen sulfide + 3 Nicotinamide adenine dinucleotide phosphate in the cytosol. Sulfite reductase  NADPH2 (EC 1.8.1.2), encoded by cysI [BSU33430] or cysJ [BSU33440].
Subsystem: Phosphate and sulfur

- UDP-N-acetyl-D-glucosamine -> UDP N acetyl D galactosamine in the cytosol. UDP N acetylglucosamine 4 epimerase (EC 5.1.3.7, 5.1.3.2), encoded by ytcB [BSU30870] or galE [BSU38860].
Subsystem: Aminosugars metabolism

- H2O + 2 H+ + Urea -> CO2 + 2 Ammonium in the cytosol. Urease (EC 3.5.1.5), encoded by ureA [BSU36660] and ureB [BSU36650] and ureC [BSU36640]. Closed in the default model.
Subsystem: UREA CYCLE